Cardiolipin Biosynthesis CL(16:0/16:1(9Z)/22:5(4Z,7Z,10Z,13Z,16Z)/18:0) (SMP0223754)

Organism: Homo sapiens
Category: Metabolite Pathway / Metabolic

Description:
Cardiolipin (CL) is an important component of the inner mitochondrial membrane where it constitutes about 20% of the total lipid composition. It is essential for the optimal function of numerous enzymes that are involved in mitochondrial energy metabolism (Wikipedia). Cardiolipin biosynthesis occurs mainly in the mitochondria, but there also exists an alternative synthesis route for CDP-diacylglycerol that takes place in the endoplasmic reticulum. This second route may supplement this pathway. All membrane-localized enzymes are coloured dark green in the image. First, dihydroxyacetone phosphate (or glycerone phosphate) from glycolysis is used by the cytosolic enzyme glycerol-3-phosphate dehydrogenase [NAD(+)] to synthesize sn-glycerol 3-phosphate. Second, the mitochondrial outer membrane enzyme glycerol-3-phosphate acyltransferase esterifies an acyl-group to the sn-1 position of sn-glycerol 3-phosphate to form 1-acyl-sn-glycerol 3-phosphate (lysophosphatidic acid or LPA). Third, the enzyme 1-acyl-sn-glycerol-3-phosphate acyltransferase converts LPA into phosphatidic acid (PA or 1,2-diacyl-sn-glycerol 3-phosphate) by esterifying an acyl-group to the sn-2 position of the glycerol backbone. PA is then transferred to the inner mitochondrial membrane to continue cardiolipin synthesis. Fourth, magnesium-dependent phosphatidate cytidylyltransferase catalyzes the conversion of PA into CDP-diacylglycerol. Fifth, CDP-diacylglycerol--glycerol-3-phosphate 3-phosphatidyltransferase synthesizes phosphatidylglycerophosphate (PGP). Sixth, phosphatidylglycerophosphatase and protein-tyrosine phosphatase dephosphorylates PGP to form phosphatidylglycerol (PG). Last, cardiolipin synthase catalyzes the synthesis of cardiolipin by transferring a phosphatidyl group from a second CDP-diacylglycerol to PG. It requires a divalent metal cation cofactor.

Proteins:
Glycerol-3-phosphate dehydrogenase [NAD(+)], cytoplasmic (GPD1, P21695); 1-Acyl-sn-glycerol-3-phosphate acyltransferase epsilon (AGPAT5, Q9NUQ2); Phosphatidate cytidylyltransferase 2 (CDS2, O95674); CDP-diacylglycerol--glycerol-3-phosphate 3-phosphatidyltransferase, mitochondrial (PGS1, Q32NB8); Phosphatidylglycerophosphatase and protein-tyrosine phosphatase 1 (PTPMT1, Q8WUK0); Cardiolipin synthase (CRLS1, Q9UJA2); Glycerol-3-phosphate acyltransferase

Genes in the diagram:
GPAM

Metabolites:
CDP-DG(14:0/14:0); CDP-DG(16:0/14:0); Coenzyme A; Cytidine monophosphate; Cytidine triphosphate; Dihydroxyacetone phosphate; Glycerol 3-phosphate; Hydrogen Ion; LysoPA(16:0/0:0); NAD; NADH; Oleoyl-CoA; PA(16:0/14:0); PG(16:0/16:0); PGP(16:0/14:0); Phosphate; Pyrophosphate; Tetradecanoyl-CoA ; Water

Reactions among these elements:
1. Dihydroxyacetone phosphate + NADH => Glycerol 3-phosphate + NAD; catalysed by Glycerol-3-phosphate dehydrogenase [NAD(+)], cytoplasmic (GPD1)

References:
PMID 16678169, PMID 21173190, PMID 22409430, PMID 16460752, PMID 24549054, PMID 7772607, PMID 14702039, PMID 17974005